Cardiolipin Biosynthesis CL(i-12:0/a-15:0/i-12:0/a-25:0)[rac] (SMP0415595)

Organism: Mus musculus
Category: Metabolite Pathway / Metabolic

Summary:
Cardiolipin (CL) is an important component of the inner mitochondrial membrane where it constitutes about 20% of the total lipid composition. It is essential for the optimal function of numerous enzymes that are involved in mitochondrial energy metabolism (Wikipedia). Cardiolipin biosynthesis occurs mainly in the mitochondria, but there also exists an alternative synthesis route for CDP-diacylglycerol that takes place in the endoplasmic reticulum. This second route may supplement this pathway. All membrane-localized enzymes are coloured dark green in the image. First, dihydroxyacetone phosphate (or glycerone phosphate) from glycolysis is used by the cytosolic enzyme glycerol-3-phosphate dehydrogenase [NAD(+)] to synthesize sn-glycerol 3-phosphate. Second, the mitochondrial outer membrane enzyme glycerol-3-phosphate acyltransferase esterifies an acyl-group to the sn-1 position of sn-glycerol 3-phosphate to form 1-acyl-sn-glycerol 3-phosphate (lysophosphatidic acid or LPA). Third, the enzyme 1-acyl-sn-glycerol-3-phosphate acyltransferase converts LPA into phosphatidic acid (PA or 1,2-diacyl-sn-glycerol 3-phosphate) by esterifying an acyl-group to the sn-2 position of the glycerol backbone. PA is then transferred to the inner mitochondrial membrane to continue cardiolipin synthesis. Fourth, magnesium-dependent phosphatidate cytidylyltransferase catalyzes the conversion of PA into CDP-diacylglycerol. Fifth, CDP-diacylglycerol--glycerol-3-phosphate 3-phosphatidyltransferase synthesizes phosphatidylglycerophosphate (PGP). Sixth, phosphatidylglycerophosphatase and protein-tyrosine phosphatase dephosphorylates PGP to form phosphatidylglycerol (PG). Last, cardiolipin synthase catalyzes the synthesis of cardiolipin by transferring a phosphatidyl group from a second CDP-diacylglycerol to PG. It requires a divalent metal cation cofactor.

Reactions among these elements:
1. Dihydroxyacetone phosphate + NADH => Glycerol 3-phosphate + NAD; catalyst: Glycerol-3-phosphate dehydrogenase [NAD(+)], cytoplasmic (Gpd1)
2. Isododecanoyl-CoA + Glycerol 3-phosphate => Coenzyme A + LysoPA(i-12:0/0:0); catalyst: Glycerol-3-phosphate acyltransferase
3. LysoPA(i-12:0/0:0) + Anteisopentadecanoyl-CoA => PA(i-12:0/a-15:0) + Coenzyme A; catalyst: 1-Acyl-sn-glycerol-3-phosphate acyltransferase epsilon
4. Cytidine triphosphate + PA(i-12:0/a-15:0) => Pyrophosphate + CDP-DG(i-12:0/a-15:0); catalyst: Phosphatidate cytidylyltransferase 2
5. CDP-DG(i-12:0/a-15:0) + Glycerol 3-phosphate => PGP(i-12:0/a-15:0) + Cytidine monophosphate; catalyst: CDP-diacylglycerol--glycerol-3-phosphate 3-phosphatidyltransferase, mitochondrial

Proteins:
Glycerol-3-phosphate dehydrogenase [NAD(+)], cytoplasmic (Gpd1, P13707); Glycerol-3-phosphate dehydrogenase [NAD(+)], cytoplasmic (Gpd1, Q5DTS5); 1-Acyl-sn-glycerol-3-phosphate acyltransferase epsilon (Agpat5, Q9D1E8); 1-acyl-sn-glycerol-3-phosphate acyltransferase epsilon (Agpat5, Q8CGN6); Phosphatidate cytidylyltransferase 2 (Cds2, Q99L43); Phosphatidate cytidylyltransferase 2 (Cds2, Q6NSU1); CDP-diacylglycerol--glycerol-3-phosphate 3-phosphatidyltransferase, mitochondrial (Pgs1, Q8BHF7); CDP-diacylglycerol--glycerol-3-phosphate 3-phosphatidyltransferase, mitochondrial (Pgs1, Q8R4R7); Phosphatidylglycerophosphatase and protein-tyrosine phosphatase 1 (Ptpmt1, Q66GT5); Phosphatidylglycerophosphatase and protein-tyrosine phosphatase 1 (Ptpmt1, Q9D622); Glycerol-3-phosphate acyltransferase; Cardiolipin synthase

Genes in the diagram:
Gpam, Crls1

Metabolites:
Anteisopentadecanoyl-CoA; CDP-DG(i-12:0/a-15:0); CDP-DG(i-12:0/a-25:0); Coenzyme A; Cytidine monophosphate; Cytidine triphosphate; Dihydroxyacetone phosphate; Glycerol 3-phosphate; Hydrogen Ion; Isododecanoyl-CoA; LysoPA(i-12:0/0:0); NAD; NADH; PA(i-12:0/a-15:0); PG(16:0/16:0); PGP(i-12:0/a-15:0); Phosphate; Pyrophosphate; Water

References:
PMID 3027100, PMID 3755721, PMID 3015943, PMID 1721057, PMID 16682971, PMID 16141072